Oxidative Phosphorylation in Weissella cibaria CH2
Subsystem of EMBL GEMs Weissella cibaria CH2, a genome-scale metabolic model of Weissella cibaria CH2. It holds 7 reactions and 8 genes.
The model file names no subsystems; reactions are grouped by the subsystem or pathway that their identifiers have in BiGG, VMH, KEGG or MetaCyc, so a group may be only a fragment of its pathway.

reaction | equation | compartment | EC | gene rule | PMID
Calcium transport via ABC system | ATP [cytosol] + H2O [cytosol] + Calcium [extracellular space] → ADP [cytosol] + Calcium [cytosol] + H+ [cytosol] + Phosphate [cytosol] | several | 3.6.3.8 | WP_060653523.1 | -
Cytochrome oxidase bd (ubiquinol-8: 2 protons) (periplasm) | 2 H+ [cytosol] + 0.5 O2 [cytosol] + Ubiquinol-8 [cytosol] → H2O [cytosol] + Ubiquinone-8 [cytosol] + 2 H+ [periplasm] | several | - | - | -
NADPH Quinone Reductase (Ubiquinone-8) | H+ + NADPH + Ubiquinone-8 → NADP+ + Ubiquinol-8 | cytosol | - | WP_060653957.1 | -
Pyruvate oxidase | H2O + Pyruvate + Ubiquinone-8 → Acetate + CO2 + Ubiquinol-8 | cytosol | - | WP_060654819.1 | -
QRr | H+ + NADPH + Ubiquinone → NADP+ + Ubiquinol | cytosol | - | WP_060653511.1 | -
Trimethylamine N-oxide reductase (demethylmenaquinol 8) | 2-Demethylmenaquinol 8 [cytosol] + H+ [extracellular space] + Trimethylamine N-oxide [extracellular space] → 2-Demethylmenaquinone 8 [cytosol] + H2O [extracellular space] + Trimethylamine [extracellular space] | several | - | - | -
Thioredoxin reductase (NADPH) | H+ + NADPH + Oxidized thioredoxin → NADP+ + Reduced thioredoxin | cytosol | 1.8.1.9 | trxA or WP_043708108.1 or WP_043708529.1 or WP_043709652.1 | -